L-valine degradation III (oxidative Stickland reaction) in an organism or community that the file does not name
Subsystem of GCA_000018045.1 (dienerlab/2026_strain_course), a genome-scale metabolic model of an organism or community that the file does not name. It holds 3 reactions and 3 genes.

1. L-Leucine:2-oxoglutarate aminotransferase, EC 2.6.1.6, 2.6.1.42
   2-Oxoglutarate + L-Leucine ⇌ L-Glutamate + 4MOP  (cytosol)
   Genes: CP000822_1_1771 or CP000822_1_3212 or CP000822_1_90

2. L-Valine:2-oxoglutarate aminotransferase, EC 2.6.1.6, 2.6.1.42
   2-Oxoglutarate + L-Valine ⇌ L-Glutamate + 3-Methyl-2-oxobutanoate  (cytosol)
   Genes: CP000822_1_1771 or CP000822_1_3212 or CP000822_1_90

3. L-Isoleucine:2-oxoglutarate aminotransferase, EC 2.6.1.6, 2.6.1.42
   2-Oxoglutarate + L-Isoleucine ⇌ L-Glutamate + 3MOP  (cytosol)
   Genes: CP000822_1_1771 or CP000822_1_3212 or CP000822_1_90

Genes: CP000822_1_1771, CP000822_1_3212, CP000822_1_90